Pyrimidine catabolism in an organism or community that the file does not name
Subsystem of SRR9206222.asm1 (Gibbons-Lab/2021_microbiome_course_data), a genome-scale metabolic model of an organism or community that the file does not name. It holds 4 reactions and 3 genes.
The model file names no subsystems; reactions are grouped by the subsystem or pathway that their identifiers have in BiGG, VMH, KEGG or MetaCyc, so a group may be only a fragment of its pathway.

1. Dihydropyrimidinase (dihydrothymine) (DHPM2), EC 3.5.2.2
   5,6-Dihydrothymine + H2O => 3-Ureidoisobutyrate + H+  (cytosol)
   Genes: k141_60_249

2. Beta-ureidopropionase (D-3-amino-isobutanoate forming) (BUP2)
   3-Ureidoisobutyrate + H2O + 2 H+ => D-3-Amino-isobutanoate + CO2 + Ammonium  (cytosol)
   Genes: k141_68_94

3. Dihydrouracil dehydrogenase (NADP) (DURAD), EC 1.3.1.2
   5,6-dihydrouracil + Nicotinamide adenine dinucleotide phosphate <=> H+ + Nicotinamide adenine dinucleotide phosphate - reduced + Uracil  (cytosol)
   Genes: k141_68_70

4. Dihydrothymin dehydrogenase (NADP) (DURAD2), EC 1.3.1.2
   5,6-Dihydrothymine + Nicotinamide adenine dinucleotide phosphate <=> H+ + Nicotinamide adenine dinucleotide phosphate - reduced + Thymine  (cytosol)
   Genes: k141_68_70